One subsystem of s_thermophilus_LMD_9 (BioSystemsUM/lab_models), a genome-scale metabolic model of an organism or community that the file does not name: 10 reactions and 9 genes.

1. ATP phosphoribosyltransferase, EC 2.4.2.17
   ATP + 5-Phospho-alpha-D-ribose 1-diphosphate -> 1-(5-Phosphoribosyl)-ATP + Diphosphate  (cytoplasm)
   Genes: STER_1483

2. Phosphoribosyl-ATP pyrophosphatase, EC 3.6.1.31
   1-(5-Phosphoribosyl)-ATP + H2O -> 1-(5-Phosphoribosyl)-AMP + H+ + Diphosphate  (cytoplasm)
   Genes: STER_1547

3. Phosphoribosyl AMP cyclohydrolase, EC 3.5.4.19
   1-(5-Phosphoribosyl)-AMP + H+ + H2O -> 1-(5-Phosphoribosyl)-5-(5-phosphoribosylamino)methylideneaminoimidazole-4-carboxamide  (cytoplasm)
   Genes: STER_1262

4. 1-(5-phosphoribosyl)-5-[(5-phosphoribosylamino)methylideneamino)imidazole-4-carboxamide isomerase, EC 5.3.1.16
   1-(5-Phosphoribosyl)-5-(5-phosphoribosylamino)methylideneaminoimidazole-4-carboxamide <-> 5-(5-phospho-1-deoxyribulos-1-ylamino)methylideneamino-1-(5-phosphoribosyl)imidazole-4-carboxamide  (cytoplasm)
   Genes: STER_1936

5. Imizadole glycerol phosphate synthase, chloroplast, EC 2.4.2.-, 4.1.3.-, 4.3.2.
   5-(5-phospho-1-deoxyribulos-1-ylamino)methylideneamino-1-(5-phosphoribosyl)imidazole-4-carboxamide + L-Glutamine -> D-erythro-1-(Imidazol-4-yl)glycerol 3-phosphate + 2 H+ + L-Glutamate + 5-Amino-1-(5-Phospho-D-ribosyl)imidazole-4-carboxamide  (cytoplasm)
   Genes: STER_1363

6. Imidazoleglycerol phosphate dehydratase, EC 4.2.1.19
   D-erythro-1-(Imidazol-4-yl)glycerol 3-phosphate + H+ -> 3-(Imidazol-4-yl)-2-oxopropyl phosphate + H2O  (cytoplasm)
   Genes: STER_1222

7. Histidinol phosphate transaminase, EC 2.6.1.9
   3-(Imidazol-4-yl)-2-oxopropyl phosphate + L-Glutamate -> H+ + L-Histidinol phosphate + 2-Oxoglutarate  (cytoplasm)
   Genes: STER_1732

8. Histidinol-phosphatase, cytosol, EC 3.1.3.15
   H2O + L-Histidinol phosphate -> Phosphate + L-Histidinol  (cytoplasm)
   Genes: STER_1175

9. R03012_(L-Histidinol+NAD+<=>L-Histidinal+NADH+H+), EC 1.1.1.23
   L-Histidinol + NAD+ <-> H+ + NADH + L-Histidinal  (cytoplasm)
   Genes: STER_1314

10. R01163_(L-Histidinal+H2O+NAD+=>L-Histidine+NADH+2H+), EC 1.1.1.23
   H2O + NAD+ + L-Histidinal -> 2 H+ + L-Histidine + NADH  (cytoplasm)
   Genes: STER_1314

Genes: STER_1483, STER_1175, STER_1732, STER_1262, STER_1363, STER_1222, STER_1314, STER_1547, STER_1936

Subsystem: Histidine metabolism